One subsystem of AGORA2 Escherichia coli KTE125, a genome-scale metabolic model of Escherichia coli KTE125, version 2.01: 4 reactions and 6 genes.

- (R)-5-Diphosphomevalonate + ATP => ADP + Carbon dioxide + Isopentenyl diphosphate + hydrogenphosphate in the cytosol. Diphosphomevalonate Decarboxylase, Cytosol, encoded by WP_000137657.1. MetaNetX MNXR68753.
- Isopentenyl diphosphate <=> Dimethylallyl diphosphate in the cytosol. Isopentenyl-Diphosphate D-Isomerase (EC 5.3.3.2), encoded by WIO_RS08195 or WP_001587397.1. Rhea 23287; KEGG R01123; MetaNetX MNXR100796.
- Farnesyl diphosphate <=> alpha-Farnesene + Diphosphate in the cytosol. (2E,6E)-farnesyl-diphosphate diphosphate-lyase(alpha-farnesene-forming), encoded by WP_001297933.1 or WIO_RS10795.
- ATP + (R)-mevalonate => (R)-5-phosphonatomevalonate(3-) + ADP + proton in the cytosol. Mevalonate Kinase (ATP) Cytosol, encoded by WP_001219310.1. MetaNetX MNXR3507.

Genes: WP_000137657.1, WP_001297933.1, WIO_RS10795, WIO_RS08195, WP_001587397.1, WP_001219310.1

Subsystem: Squalene and cholesterol synthesis